One subsystem of Path2Models BMID000000142582, a genome-scale metabolic model of Bartonella quintana RM-11: 5 reactions and 4 genes.
The model assigns no subsystems; reactions are grouped by the KEGG pathway of their KEGG reaction, so a group may be only a fragment of its pathway. Arrows are two-way because the pipeline did not curate directions.

1. L-Glutamate:ammonia ligase (ADP-forming), EC 6.3.1.2
   H(+) + L-glutamine zwitterion + ADP + phosphate <=> NH4(+) + ATP + L-glutamate  (intracellular)
   Genes: RM11_0270 or RM11_0751
   KEGG R00253

2. L-glutamate:NAD+ oxidoreductase (deaminating), EC 1.4.1.2, 1.4.1.3, 1.4.1.4
   H2O + NAD(+) + L-glutamate <=> H(+) + NADH(2-) + NH4(+) + 2-oxoglutarate  (intracellular)
   Genes: RM11_1191 or RM11_0874
   KEGG R00243

3. L-glutamate:NAD+ oxidoreductase (transaminating), EC 1.4.1.14
   H(+) + NADH(2-) + 2-oxoglutarate + L-glutamine zwitterion <=> NAD(+) + 2 L-glutamate  (intracellular)
   Genes: RM11_0874 or RM11_1191
   KEGG R00093

4. L-Glutamate:NADP+ oxidoreductase (transaminating), EC 1.4.1.13
   H(+) + 2-oxoglutarate + L-glutamine zwitterion + NADPH <=> NADP(+) + 2 L-glutamate  (intracellular)
   Genes: RM11_0874 or RM11_1191
   KEGG R00114

5. L-Glutamate:NADP+ oxidoreductase (deaminating), EC 1.4.1.13, 1.4.1.2, 1.4.1.3, 1.4.1.4
   H2O + NADP(+) + L-glutamate <=> H(+) + NH4(+) + 2-oxoglutarate + NADPH  (intracellular)
   Genes: RM11_0874 or RM11_1191
   KEGG R00248

Genes: RM11_1191, RM11_0874, RM11_0270, RM11_0751

Subsystem: Nitrogen metabolism